# Metabolic pathways - Pantoea piersonii (part 2 of 9)
KEGG pathway kpie01100
Organism: Pantoea piersonii (Prokaryotes > Bacteria > Enterobacteria > Pantoea)
Genes are placed on KEGG's reference pathway by orthology. The organism may not use every step.

Pentose phosphate pathway (Pentose phosphate cycle) (module M00004, complete in this genome):
Step 3: 6-Phospho-D-gluconate <=> D-Ribulose 5-phosphate. 6-Phospho-D-gluconate + NADP+ <=> D-Ribulose 5-phosphate + CO2 + NADPH + H+ (R01528, EC 1.1.1.44). Catalysed by 6-phosphogluconate dehydrogenase: gndA (N5580_06200). Alternatively: 6-Phospho-D-gluconate + NAD+ <=> D-Ribulose 5-phosphate + CO2 + NADH + H+ (R10221, EC 1.1.1.343). Catalysed by 6-phosphogluconate dehydrogenase: gndA.
Step 4: D-Ribulose 5-phosphate <=> D-Xylulose 5-phosphate (R01529, EC 5.1.3.1). Catalysed by ribulose-phosphate 3-epimerase: rpe (N5580_01255).
Step 5: From the product of step 3: D-Ribulose 5-phosphate <=> D-Ribose 5-phosphate. D-Ribose 5-phosphate <=> D-Ribulose 5-phosphate (R01056, EC 5.3.1.6). Catalysed by ribose 5-phosphate isomerase A: rpiA (N5580_03335).
Step 6: D-Ribose 5-phosphate + D-Xylulose 5-phosphate <=> Sedoheptulose 7-phosphate + D-Glyceraldehyde 3-phosphate. Sedoheptulose 7-phosphate + D-Glyceraldehyde 3-phosphate <=> D-Ribose 5-phosphate + D-Xylulose 5-phosphate (R01641, EC 2.2.1.1). Catalysed by transketolase: tkt (N5580_03290), tkt (N5580_04710), N5580_09115, N5580_09120, N5580_10335, N5580_10340, N5580_19825, N5580_19830.
Step 7: Sedoheptulose 7-phosphate + D-Glyceraldehyde 3-phosphate <=> D-Erythrose 4-phosphate + D-Fructose 6-phosphate (R08575, EC 2.2.1.2). Catalysed by transaldolase: tal (N5580_04715), tal (N5580_15490).
Step 8: D-Erythrose 4-phosphate + D-Xylulose 5-phosphate <=> D-Fructose 6-phosphate + D-Glyceraldehyde 3-phosphate. D-Fructose 6-phosphate + D-Glyceraldehyde 3-phosphate <=> D-Erythrose 4-phosphate + D-Xylulose 5-phosphate (R01067, EC 2.2.1.1). Catalysed by transketolase: tkt, N5580_09115, N5580_09120, N5580_10335, N5580_10340, N5580_19825, N5580_19830.
Step 9: D-Fructose 6-phosphate <=> alpha-D-Glucose 6-phosphate. alpha-D-Glucose 6-phosphate <=> D-Fructose 6-phosphate (R13199, EC 5.3.1.9). Catalysed by glucose-6-phosphate isomerase: pgi (N5580_16935).
Step 10: alpha-D-Glucose 6-phosphate <=> beta-D-Glucose 6-phosphate (R02739, EC 5.1.3.15, 5.3.1.9). Catalysed by glucose-6-phosphate 1-epimerase: N5580_07740; glucose-6-phosphate isomerase: pgi.

Valine/isoleucine biosynthesis, pyruvate => valine / 2-oxobutanoate => isoleucine (module M00019, complete in this genome):
Step 1: Pyruvate <=> (S)-2-Acetolactate. (S)-2-Acetolactate + CO2 <=> 2 Pyruvate (R00226, EC 2.2.1.6). Catalysed by acetolactate synthase I/II/III large subunit: ilvG (N5580_00425), ilvI (N5580_15280), alsS (N5580_21195); acetolactate synthase I/III small subunit: ilvN (N5580_15275); acetolactate synthase II small subunit: ilvM (N5580_00430).
Step 2: (S)-2-Acetolactate <=> 3-Hydroxy-3-methyl-2-oxobutanoic acid (R05071, EC 1.1.1.86). Catalysed by ketol-acid reductoisomerase: ilvC (N5580_00455).
Step 3: 3-Hydroxy-3-methyl-2-oxobutanoic acid => (R)-2,3-Dihydroxy-3-methylbutanoate. (R)-2,3-Dihydroxy-3-methylbutanoate + NADP+ <=> 3-Hydroxy-3-methyl-2-oxobutanoic acid + NADPH + H+ (R04440, EC 1.1.1.86). Catalysed by ketol-acid reductoisomerase: ilvC.
  Alternative to steps 2-3: (S)-2-Acetolactate => (R)-2,3-Dihydroxy-3-methylbutanoate. (R)-2,3-Dihydroxy-3-methylbutanoate + NADP+ <=> (S)-2-Acetolactate + NADPH + H+ (R04439, EC 1.1.1.86). Catalysed by ketol-acid reductoisomerase: ilvC.
Step 4: (R)-2,3-Dihydroxy-3-methylbutanoate <=> 3-Methyl-2-oxobutanoic acid. (R)-2,3-Dihydroxy-3-methylbutanoate <=> 3-Methyl-2-oxobutanoic acid + H2O (R04441, EC 4.2.1.9). Catalysed by dihydroxy-acid dehydratase: ilvD (N5580_00440).
Step 5: 3-Methyl-2-oxobutanoic acid <=> L-Valine. L-Valine + 2-Oxoglutarate <=> 3-Methyl-2-oxobutanoic acid + L-Glutamate (R01214, EC 2.6.1.42). Catalysed by branched-chain amino acid aminotransferase: N5580_00435.
Step 6: New starting compound: 2-Oxobutanoate <=> (S)-2-Aceto-2-hydroxybutanoate. Pyruvate + 2-Oxobutanoate <=> (S)-2-Aceto-2-hydroxybutanoate + CO2 (R08648, EC 2.2.1.6). Catalysed by acetolactate synthase I/II/III large subunit: ilvG, ilvI, alsS; acetolactate synthase I/III small subunit: ilvN; acetolactate synthase II small subunit: ilvM.
Step 7: (S)-2-Aceto-2-hydroxybutanoate <=> (R)-3-Hydroxy-3-methyl-2-oxopentanoate (R05069, EC 1.1.1.86). Catalysed by ketol-acid reductoisomerase: ilvC.
Step 8: (R)-3-Hydroxy-3-methyl-2-oxopentanoate => (R)-2,3-Dihydroxy-3-methylpentanoate. (R)-2,3-Dihydroxy-3-methylpentanoate + NADP+ <=> (R)-3-Hydroxy-3-methyl-2-oxopentanoate + NADPH + H+ (R05068, EC 1.1.1.86). Catalysed by ketol-acid reductoisomerase: ilvC.
Step 9: (R)-2,3-Dihydroxy-3-methylpentanoate <=> (S)-3-Methyl-2-oxopentanoic acid. (R)-2,3-Dihydroxy-3-methylpentanoate <=> (S)-3-Methyl-2-oxopentanoic acid + H2O (R05070, EC 4.2.1.9). Catalysed by dihydroxy-acid dehydratase: ilvD.
Step 10: (S)-3-Methyl-2-oxopentanoic acid <=> L-Isoleucine. L-Isoleucine + 2-Oxoglutarate <=> (S)-3-Methyl-2-oxopentanoic acid + L-Glutamate (R02199, EC 2.6.1.42). Catalysed by branched-chain amino acid aminotransferase: N5580_00435.

Methionine salvage pathway (module M00034, complete in this genome):
Step 1: L-Methionine <=> S-Adenosyl-L-methionine. Orthophosphate + Diphosphate + S-Adenosyl-L-methionine <=> ATP + L-Methionine + H2O (R00177, EC 2.5.1.6). Catalysed by S-adenosylmethionine synthetase: metK (N5580_03240).
Step 2: S-Adenosyl-L-methionine <=> S-Adenosylmethioninamine. S-Adenosyl-L-methionine + H+ <=> S-Adenosylmethioninamine + CO2 (R00178, EC 4.1.1.50). Catalysed by S-adenosylmethionine decarboxylase: speD (N5580_15005).
Step 3: S-Adenosylmethioninamine <=> 5'-Methylthioadenosine. S-Adenosylmethioninamine + Putrescine <=> 5'-Methylthioadenosine + Spermidine (R01920, EC 2.5.1.16). Catalysed by spermidine synthase: speE (N5580_15000).
Step 4: 5'-Methylthioadenosine <=> 5-Methylthio-D-ribose. 5'-Methylthioadenosine + H2O <=> Adenine + 5-Methylthio-D-ribose (R01401, EC 3.2.2.9). Catalysed by adenosylhomocysteine nucleosidase: mtnN (N5580_14870).
Step 5: 5-Methylthio-D-ribose <=> S-Methyl-5-thio-D-ribose 1-phosphate. ATP + 5-Methylthio-D-ribose <=> ADP + S-Methyl-5-thio-D-ribose 1-phosphate (R04143, EC 2.7.1.100). Catalysed by 5-methylthioribose kinase: mtnK (N5580_14470).
  Alternative to steps 4-5: 5'-Methylthioadenosine <=> S-Methyl-5-thio-D-ribose 1-phosphate. 5'-Methylthioadenosine + Orthophosphate <=> Adenine + S-Methyl-5-thio-D-ribose 1-phosphate (R01402, EC 2.4.2.28). Catalysed by purine-nucleoside/S-methyl-5'-thioadenosine phosphorylase / adenosine deaminase: yfiH (N5580_03865).
Step 6: S-Methyl-5-thio-D-ribose 1-phosphate <=> S-Methyl-5-thio-D-ribulose 1-phosphate (R04420, EC 5.3.1.23). Catalysed by methylthioribose-1-phosphate isomerase: mtnA (N5580_14475).
Step 7: S-Methyl-5-thio-D-ribulose 1-phosphate <=> 2,3-Diketo-5-methylthiopentyl-1-phosphate. S-Methyl-5-thio-D-ribulose 1-phosphate <=> 2,3-Diketo-5-methylthiopentyl-1-phosphate + H2O (R07392, EC 4.2.1.109). Catalysed by methylthioribulose-1-phosphate dehydratase: N5580_14490.
Step 8: 2,3-Diketo-5-methylthiopentyl-1-phosphate <=> 2-Hydroxy-3-keto-5-methylthiopentenyl-1-phosphate. Reaction R07393. No gene is listed for this step.
Step 9: 2-Hydroxy-3-keto-5-methylthiopentenyl-1-phosphate <=> 1,2-Dihydroxy-5-(methylthio)pent-1-en-3-one. Reaction R07394. No gene is listed for this step.
  Alternative to steps 8-9: 2,3-Diketo-5-methylthiopentyl-1-phosphate <=> 1,2-Dihydroxy-5-(methylthio)pent-1-en-3-one. 2,3-Diketo-5-methylthiopentyl-1-phosphate + H2O <=> 1,2-Dihydroxy-5-(methylthio)pent-1-en-3-one + Orthophosphate (R07395, EC 3.1.3.77). Catalysed by enolase-phosphatase E1: mtnC (N5580_14485).
Step 10: 1,2-Dihydroxy-5-(methylthio)pent-1-en-3-one <=> 4-Methylthio-2-oxobutanoic acid. 1,2-Dihydroxy-5-(methylthio)pent-1-en-3-one + Oxygen <=> 4-Methylthio-2-oxobutanoic acid + Formate (R07364, EC 1.13.11.54). Catalysed by 1,2-dihydroxy-3-keto-5-methylthiopentene dioxygenase: N5580_14480.
Step 11: 4-Methylthio-2-oxobutanoic acid <=> L-Methionine. 4-Methylthio-2-oxobutanoic acid + L-Glutamate <=> L-Methionine + 2-Oxoglutarate (R07396, EC 2.6.1.57). Catalysed by aromatic-amino-acid transaminase: N5580_16835.

Heme biosynthesis, plants and bacteria, glutamate => heme (module M00121, complete in this genome):
Step 1: L-Glutamate <=> L-Glutamyl-tRNA(Glu). tRNA(Glu) + L-Glutamate + ATP <=> L-Glutamyl-tRNA(Glu) + Diphosphate + AMP (R05578, EC 6.1.1.17). Catalysed by glutamyl-tRNA synthetase: gltX (N5580_04870).
Step 2: L-Glutamyl-tRNA(Glu) <=> (S)-4-Amino-5-oxopentanoate. L-Glutamyl-tRNA(Glu) + NADPH + H+ <=> (S)-4-Amino-5-oxopentanoate + tRNA(Glu) + NADP+ (R04109, EC 1.2.1.70). Catalysed by glutamyl-tRNA reductase: hemA (N5580_10195).
Step 3: (S)-4-Amino-5-oxopentanoate <=> 5-Aminolevulinate. 5-Aminolevulinate <=> (S)-4-Amino-5-oxopentanoate (R02272, EC 5.4.3.8). Catalysed by glutamate-1-semialdehyde 2,1-aminomutase: hemL (N5580_14890).
Step 4: 5-Aminolevulinate <=> Porphobilinogen. 2 5-Aminolevulinate <=> Porphobilinogen + 2 H2O (R00036, EC 4.2.1.24). Catalysed by porphobilinogen synthase: hemB (N5580_00800).
Step 5: Porphobilinogen <=> Hydroxymethylbilane. 4 Porphobilinogen + H2O <=> Hydroxymethylbilane + 4 Ammonia (R00084, EC 2.5.1.61). Catalysed by hydroxymethylbilane synthase: hemC (N5580_17385).
Step 6: Hydroxymethylbilane <=> Uroporphyrinogen III. Hydroxymethylbilane <=> Uroporphyrinogen III + H2O (R03165, EC 4.2.1.75). Catalysed by uroporphyrinogen-III synthase: hemD (N5580_17390).
Step 7: Uroporphyrinogen III <=> Coproporphyrinogen III. Uroporphyrinogen III <=> Coproporphyrinogen III + 4 CO2 (R03197, EC 4.1.1.37). Catalysed by uroporphyrinogen decarboxylase: hemE (N5580_17020).
Step 8: Coproporphyrinogen III <=> Protoporphyrinogen IX. Coproporphyrinogen III + Oxygen <=> Protoporphyrinogen IX + 2 CO2 + 2 H2O (R03220, EC 1.3.3.3). Catalysed by coproporphyrinogen III oxidase: hemF (N5580_04725). Alternatively: Coproporphyrinogen III + 2 S-Adenosyl-L-methionine <=> Protoporphyrinogen IX + 2 CO2 + 2 L-Methionine + 2 5'-Deoxyadenosine (R06895, EC 1.3.98.3). Catalysed by oxygen-independent coproporphyrinogen III oxidase: hemN (N5580_18105).
Step 9: Protoporphyrinogen IX <=> Protoporphyrin. Protoporphyrinogen IX + 3 Quinone <=> Protoporphyrin + 3 Hydroquinone (R09489, EC 1.3.5.3). Catalysed by menaquinone-dependent protoporphyrinogen oxidase: hemG (N5580_17175).
Step 10: Protoporphyrin <=> Heme. Protoporphyrin + Fe2+ <=> Heme + 2 H+ (R00310, EC 4.98.1.1). Catalysed by protoporphyrin/coproporphyrin ferrochelatase: hemH (N5580_13475).

Histidine biosynthesis, PRPP => histidine (module M00026, complete in this genome):
Step 1: 5-Phospho-alpha-D-ribose 1-diphosphate <=> 1-(5-Phospho-D-ribosyl)-ATP. 1-(5-Phospho-D-ribosyl)-ATP + Diphosphate <=> ATP + 5-Phospho-alpha-D-ribose 1-diphosphate (R01071, EC 2.4.2.17). Catalysed by ATP phosphoribosyltransferase: hisG (N5580_06275).
Step 2: 1-(5-Phospho-D-ribosyl)-ATP <=> Phosphoribosyl-AMP. 1-(5-Phospho-D-ribosyl)-ATP + H2O <=> Phosphoribosyl-AMP + Diphosphate (R04035, EC 3.6.1.31). Catalysed by phosphoribosyl-AMP cyclohydrolase / phosphoribosyl-ATP pyrophosphohydrolase: hisIE (N5580_06240).
Step 3: Phosphoribosyl-AMP <=> 5-(5-Phospho-D-ribosylaminoformimino)-1-(5-phosphoribosyl)-imidazole-4-carboxamide. Phosphoribosyl-AMP + H2O <=> 5-(5-Phospho-D-ribosylaminoformimino)-1-(5-phosphoribosyl)-imidazole-4-carboxamide (R04037, EC 3.5.4.19). Catalysed by phosphoribosyl-AMP cyclohydrolase / phosphoribosyl-ATP pyrophosphohydrolase: hisIE.
Step 4: 5-(5-Phospho-D-ribosylaminoformimino)-1-(5-phosphoribosyl)-imidazole-4-carboxamide <=> N-(5'-Phospho-D-1'-ribulosylformimino)-5-amino-1-(5''-phospho-D-ribosyl)-4-imidazolecarboxamide (R04640, EC 5.3.1.16). Catalysed by phosphoribosylformimino-5-aminoimidazole carboxamide ribotide isomerase: hisA (N5580_06250).
Step 5: N-(5'-Phospho-D-1'-ribulosylformimino)-5-amino-1-(5''-phospho-D-ribosyl)-4-imidazolecarboxamide <=> D-erythro-1-(Imidazol-4-yl)glycerol 3-phosphate. N-(5'-Phospho-D-1'-ribulosylformimino)-5-amino-1-(5''-phospho-D-ribosyl)-4-imidazolecarboxamide + L-Glutamine <=> D-erythro-1-(Imidazol-4-yl)glycerol 3-phosphate + 1-(5'-Phosphoribosyl)-5-amino-4-imidazolecarboxamide + L-Glutamate (R04558, EC 4.3.2.10). Catalysed by imidazole glycerol-phosphate synthase subunit HisF: hisF (N5580_06245); imidazole glycerol-phosphate synthase subunit HisH: hisH (N5580_06255).
Step 6: D-erythro-1-(Imidazol-4-yl)glycerol 3-phosphate <=> 3-(Imidazol-4-yl)-2-oxopropyl phosphate. D-erythro-1-(Imidazol-4-yl)glycerol 3-phosphate <=> 3-(Imidazol-4-yl)-2-oxopropyl phosphate + H2O (R03457, EC 4.2.1.19). Catalysed by imidazoleglycerol-phosphate dehydratase / histidinol-phosphatase: hisB (N5580_06260).
Step 7: 3-(Imidazol-4-yl)-2-oxopropyl phosphate <=> L-Histidinol phosphate. L-Histidinol phosphate + 2-Oxoglutarate <=> 3-(Imidazol-4-yl)-2-oxopropyl phosphate + L-Glutamate (R03243, EC 2.6.1.9). Catalysed by histidinol-phosphate aminotransferase: hisC (N5580_06265).
Step 8: L-Histidinol phosphate <=> L-Histidinol. L-Histidinol phosphate + H2O <=> L-Histidinol + Orthophosphate (R03013, EC 3.1.3.15). Catalysed by imidazoleglycerol-phosphate dehydratase / histidinol-phosphatase: hisB.
Step 9: L-Histidinol <=> L-Histidinal. L-Histidinol + NAD+ <=> L-Histidinal + NADH + H+ (R03012, EC 1.1.1.23). Catalysed by histidinol dehydrogenase: hisD (N5580_06270).
Step 10: L-Histidinal <=> L-Histidine. L-Histidinal + H2O + NAD+ <=> L-Histidine + NADH + H+ (R01163, EC 1.1.1.23). Catalysed by histidinol dehydrogenase: hisD.

KDO2-lipid A biosynthesis, Raetz pathway, LpxL-LpxM type (module M00060, complete in this genome):
Step 1: UDP-N-acetyl-alpha-D-glucosamine <=> UDP-3-O-(3-hydroxytetradecanoyl)-N-acetylglucosamine. (3R)-3-Hydroxytetradecanoyl-[acyl-carrier protein] + UDP-N-acetyl-alpha-D-glucosamine <=> Acyl-carrier protein + UDP-3-O-(3-hydroxytetradecanoyl)-N-acetylglucosamine (R04567, EC 2.3.1.129). Catalysed by UDP-N-acetylglucosamine acyltransferase: lpxA (N5580_14770).
Step 2: UDP-3-O-(3-hydroxytetradecanoyl)-N-acetylglucosamine <=> UDP-3-O-(3-hydroxytetradecanoyl)-D-glucosamine. UDP-3-O-(3-hydroxytetradecanoyl)-N-acetylglucosamine + H2O <=> UDP-3-O-(3-hydroxytetradecanoyl)-D-glucosamine + Acetate (R04587, EC 3.5.1.108). Catalysed by UDP-3-O-[3-hydroxymyristoyl] N-acetylglucosamine deacetylase: lpxC (N5580_15190).
Step 3: UDP-3-O-(3-hydroxytetradecanoyl)-D-glucosamine <=> UDP-2,3-bis(3-hydroxytetradecanoyl)glucosamine. UDP-3-O-(3-hydroxytetradecanoyl)-D-glucosamine + (3R)-3-Hydroxytetradecanoyl-[acyl-carrier protein] <=> UDP-2,3-bis(3-hydroxytetradecanoyl)glucosamine + Acyl-carrier protein (R04550, EC 2.3.1.191). Catalysed by UDP-3-O-[3-hydroxymyristoyl] glucosamine N-acyltransferase: lpxD (N5580_14780).
Step 4: UDP-2,3-bis(3-hydroxytetradecanoyl)glucosamine <=> Lipid X. UDP-2,3-bis(3-hydroxytetradecanoyl)glucosamine + H2O <=> UMP + Lipid X (R04549, EC 3.6.1.54). Catalysed by UDP-2,3-diacylglucosamine hydrolase: lpxH (N5580_13380).
Step 5: UDP-2,3-bis(3-hydroxytetradecanoyl)glucosamine + Lipid X <=> Lipid A disaccharide. UDP-2,3-bis(3-hydroxytetradecanoyl)glucosamine + Lipid X <=> UDP + Lipid A disaccharide (R04606, EC 2.4.1.182). Catalysed by lipid-A-disaccharide synthase: lpxB (N5580_14765).
Step 6: Lipid A disaccharide <=> 2,3,2'3'-Tetrakis(3-hydroxytetradecanoyl)-D-glucosaminyl-1,6-beta-D-glucosamine 1,4'-bisphosphate. ATP + Lipid A disaccharide <=> ADP + 2,3,2'3'-Tetrakis(3-hydroxytetradecanoyl)-D-glucosaminyl-1,6-beta-D-glucosamine 1,4'-bisphosphate (R04657, EC 2.7.1.130). Catalysed by tetraacyldisaccharide 4'-kinase: lpxK (N5580_11525).
Step 7: 2,3,2'3'-Tetrakis(3-hydroxytetradecanoyl)-D-glucosaminyl-1,6-beta-D-glucosamine 1,4'-bisphosphate <=> 3-Deoxy-D-manno-octulosonyl-lipid IV(A). 2,3,2'3'-Tetrakis(3-hydroxytetradecanoyl)-D-glucosaminyl-1,6-beta-D-glucosamine 1,4'-bisphosphate + CMP-3-deoxy-D-manno-octulosonate <=> 3-Deoxy-D-manno-octulosonyl-lipid IV(A) + CMP (R04658, EC 2.4.99.12). Catalysed by 3-deoxy-D-manno-octulosonic-acid transferase: waaA (N5580_17915).
Step 8: 3-Deoxy-D-manno-octulosonyl-lipid IV(A) <=> KDO2-lipid IVA. 3-Deoxy-D-manno-octulosonyl-lipid IV(A) + CMP-3-deoxy-D-manno-octulosonate <=> KDO2-lipid IVA + CMP (R05074, EC 2.4.99.13). Catalysed by 3-deoxy-D-manno-octulosonic-acid transferase: waaA.
Step 9: KDO2-lipid IVA <=> Lauroyl-KDO2-lipid IV(A). Dodecanoyl-[acyl-carrier protein] + KDO2-lipid IVA <=> Lauroyl-KDO2-lipid IV(A) + Acyl-carrier protein (R05146, EC 2.3.1.241). Catalysed by Kdo2-lipid IVA lauroyltransferase/acyltransferase: N5580_11030, N5580_21205.
Step 10: Lauroyl-KDO2-lipid IV(A) <=> KDO2-lipid A. Tetradecanoyl-[acp] + Lauroyl-KDO2-lipid IV(A) <=> KDO2-lipid A + Acyl-carrier protein (R05075, EC 2.3.1.243). Catalysed by lauroyl-Kdo2-lipid IVA myristoyltransferase: lpxM (N5580_07385).

Glycolysis (Embden-Meyerhof pathway), glucose => pyruvate (module M00001, complete in this genome):
Step 1: alpha-D-Glucose <=> alpha-D-Glucose 6-phosphate. ATP + alpha-D-Glucose <=> ADP + alpha-D-Glucose 6-phosphate (R01786, EC 2.7.1.2). Catalysed by glucokinase: glk (N5580_04945).
Step 2: alpha-D-Glucose 6-phosphate <=> D-Fructose 6-phosphate. Reaction R13199 (pgi), as in step 9 of module M00004.
Step 3: D-Fructose 6-phosphate <=> D-Fructose 1,6-bisphosphate. ATP + D-Fructose 6-phosphate <=> ADP + D-Fructose 1,6-bisphosphate (R00756, EC 2.7.1.11). Catalysed by 6-phosphofructokinase 1: N5580_09295, pfkA (N5580_17780).
Step 4: D-Fructose 1,6-bisphosphate <=> Glycerone phosphate + D-Glyceraldehyde 3-phosphate (R01068, EC 4.1.2.13). Catalysed by fructose-bisphosphate aldolase, class II: N5580_02680, N5580_02685, fbaA (N5580_03310), N5580_09280; fructose-bisphosphate aldolase, class I: fbaB (N5580_05955).
Step 5: Glycerone phosphate <=> D-Glyceraldehyde 3-phosphate. D-Glyceraldehyde 3-phosphate <=> Glycerone phosphate (R01015, EC 5.3.1.1). Catalysed by triosephosphate isomerase (TIM): tpiA (N5580_17765).
Step 6: D-Glyceraldehyde 3-phosphate <=> 3-Phospho-D-glyceroyl phosphate. D-Glyceraldehyde 3-phosphate + Orthophosphate + NAD+ <=> 3-Phospho-D-glyceroyl phosphate + NADH + H+ (R01061, EC 1.2.1.12). Catalysed by glyceraldehyde 3-phosphate dehydrogenase (phosphorylating): gapA (N5580_07745), gap (N5580_20355).
Step 7: 3-Phospho-D-glyceroyl phosphate <=> 3-Phospho-D-glycerate. ATP + 3-Phospho-D-glycerate <=> ADP + 3-Phospho-D-glyceroyl phosphate (R01512, EC 2.7.2.3). Catalysed by phosphoglycerate kinase: pgk (N5580_03305).
Step 8: 3-Phospho-D-glycerate <=> 2-Phospho-D-glycerate. 2-Phospho-D-glycerate <=> 3-Phospho-D-glycerate (R01518, EC 5.4.2.11). Catalysed by 2,3-bisphosphoglycerate-dependent phosphoglycerate mutase: gpmA (N5580_12320); 2,3-bisphosphoglycerate-dependent phosphoglycerate mutase: gpmB (N5580_15535).
Step 9: 2-Phospho-D-glycerate <=> Phosphoenolpyruvate. 2-Phospho-D-glycerate <=> Phosphoenolpyruvate + H2O (R00658, EC 4.2.1.11). Catalysed by enolase 1/2/3: eno (N5580_03580).
Step 10: Phosphoenolpyruvate <=> Pyruvate. ATP + Pyruvate <=> ADP + Phosphoenolpyruvate (R00200, EC 2.7.1.40). Catalysed by pyruvate kinase: pyk (N5580_07395), pykF (N5580_09760).

Lysine biosynthesis, succinyl-DAP pathway, aspartate => lysine (module M00016, complete in this genome):
Step 1: L-Aspartate <=> 4-Phospho-L-aspartate. ATP + L-Aspartate <=> ADP + 4-Phospho-L-aspartate (R00480, EC 2.7.2.4). Catalysed by aspartate kinase: lysC (N5580_16930); bifunctional aspartokinase / homoserine dehydrogenase 1: thrA (N5580_15510); bifunctional aspartokinase / homoserine dehydrogenase 2: N5580_17680.
Step 2: 4-Phospho-L-aspartate <=> L-Aspartate 4-semialdehyde. L-Aspartate 4-semialdehyde + Orthophosphate + NADP+ <=> 4-Phospho-L-aspartate + NADPH + H+ (R02291, EC 1.2.1.11). Catalysed by aspartate-semialdehyde dehydrogenase: asd (N5580_01070).
Step 3: L-Aspartate 4-semialdehyde <=> (2S,4S)-4-Hydroxy-2,3,4,5-tetrahydrodipicolinate. L-Aspartate 4-semialdehyde + Pyruvate <=> (2S,4S)-4-Hydroxy-2,3,4,5-tetrahydrodipicolinate + H2O (R10147, EC 4.3.3.7). Catalysed by 4-hydroxy-tetrahydrodipicolinate synthase: dapA (N5580_04625), N5580_15060, N5580_19040, N5580_21545.
Step 4: (2S,4S)-4-Hydroxy-2,3,4,5-tetrahydrodipicolinate <=> 2,3,4,5-Tetrahydrodipicolinate. 2,3,4,5-Tetrahydrodipicolinate + NAD+ + H2O <=> (2S,4S)-4-Hydroxy-2,3,4,5-tetrahydrodipicolinate + NADH + H+ (R04198, EC 1.17.1.8). Catalysed by 4-hydroxy-tetrahydrodipicolinate reductase: dapB (N5580_15415). Alternatively: 2,3,4,5-Tetrahydrodipicolinate + NADP+ + H2O <=> (2S,4S)-4-Hydroxy-2,3,4,5-tetrahydrodipicolinate + NADPH + H+ (R04199, EC 1.17.1.8). Catalysed by 4-hydroxy-tetrahydrodipicolinate reductase: dapB.
Step 5: 2,3,4,5-Tetrahydrodipicolinate <=> N-Succinyl-2-L-amino-6-oxoheptanedioate. Succinyl-CoA + 2,3,4,5-Tetrahydrodipicolinate + H2O <=> CoA + N-Succinyl-2-L-amino-6-oxoheptanedioate (R04365, EC 2.3.1.117). Catalysed by 2,3,4,5-tetrahydropyridine-2,6-dicarboxylate N-succinyltransferase: dapD (N5580_14845).
Step 6: N-Succinyl-2-L-amino-6-oxoheptanedioate <=> N-Succinyl-LL-2,6-diaminoheptanedioate. N-Succinyl-LL-2,6-diaminoheptanedioate + 2-Oxoglutarate <=> N-Succinyl-2-L-amino-6-oxoheptanedioate + L-Glutamate (R04475, EC 2.6.1.17). Catalysed by acetylornithine/N-succinyldiaminopimelate aminotransferase: N5580_01310.
Step 7: N-Succinyl-LL-2,6-diaminoheptanedioate <=> LL-2,6-Diaminoheptanedioate. N-Succinyl-LL-2,6-diaminoheptanedioate + H2O <=> Succinate + LL-2,6-Diaminoheptanedioate (R02734, EC 3.5.1.18). Catalysed by succinyl-diaminopimelate desuccinylase: dapE (N5580_04660).
Step 8: LL-2,6-Diaminoheptanedioate <=> meso-2,6-Diaminoheptanedioate (R02735, EC 5.1.1.7). Catalysed by diaminopimelate epimerase: dapF (N5580_17370).
Step 9: meso-2,6-Diaminoheptanedioate <=> L-Lysine. meso-2,6-Diaminoheptanedioate <=> L-Lysine + CO2 (R00451, EC 4.1.1.20). Catalysed by diaminopimelate decarboxylase: lysA (N5580_03480).

Methionine biosynthesis, aspartate => homoserine => methionine (module M00017, complete in this genome):
Step 1: L-Aspartate <=> 4-Phospho-L-aspartate. Reaction R00480 (lysC, thrA, N5580_17680), as in step 1 of module M00016.
Step 2: 4-Phospho-L-aspartate <=> L-Aspartate 4-semialdehyde. Reaction R02291 (asd), as in step 2 of module M00016.
Step 3: L-Aspartate 4-semialdehyde <=> L-Homoserine. L-Homoserine + NAD+ <=> L-Aspartate 4-semialdehyde + NADH + H+ (R01773, EC 1.1.1.3). Catalysed by bifunctional aspartokinase / homoserine dehydrogenase 1: thrA; bifunctional aspartokinase / homoserine dehydrogenase 2: N5580_17680. Alternatively: L-Homoserine + NADP+ <=> L-Aspartate 4-semialdehyde + NADPH + H+ (R01775, EC 1.1.1.3). Catalysed by bifunctional aspartokinase / homoserine dehydrogenase 1: thrA; bifunctional aspartokinase / homoserine dehydrogenase 2: N5580_17680.
Step 4: L-Homoserine <=> O-Succinyl-L-homoserine. Succinyl-CoA + L-Homoserine <=> CoA + O-Succinyl-L-homoserine (R01777, EC 2.3.1.46). Catalysed by homoserine O-succinyltransferase/O-acetyltransferase: metA (N5580_16965).
Step 5: O-Succinyl-L-homoserine <=> L-Cystathionine. O-Succinyl-L-homoserine + L-Cysteine <=> L-Cystathionine + Succinate (R03260, EC 2.5.1.48). Catalysed by cystathionine gamma-synthase: metB (N5580_17685).
Step 6: From the product of step 3: L-Homoserine <=> O-Phospho-L-homoserine. ATP + L-Homoserine <=> ADP + O-Phospho-L-homoserine (R01771, EC 2.7.1.39). Catalysed by homoserine kinase: thrB (N5580_15505).
Step 7: O-Phospho-L-homoserine <=> L-Cystathionine. Reaction R13363. No gene is listed for this step.
Step 8: L-Cystathionine <=> L-Homocysteine. L-Cystathionine + H2O <=> L-Homocysteine + Ammonia + Pyruvate (R01286, EC 4.4.1.13). Catalysed by cysteine-S-conjugate beta-lyase: metC (N5580_02740); cysteine-S-conjugate beta-lyase: N5580_07295, N5580_09475.
Step 9: L-Homocysteine <=> L-Methionine. 5-Methyltetrahydrofolate + L-Homocysteine <=> Tetrahydrofolate + L-Methionine (R00946, EC 2.1.1.13). Catalysed by 5-methyltetrahydrofolate--homocysteine methyltransferase: metH (N5580_16960). Alternatively: 5-Methyltetrahydropteroyltri-L-glutamate + L-Homocysteine <=> Tetrahydropteroyltri-L-glutamate + L-Methionine (R04405, EC 2.1.1.14). Catalysed by 5-methyltetrahydropteroyltriglutamate--homocysteine methyltransferase: metE (N5580_17280), N5580_19480.

Pimeloyl-ACP biosynthesis, BioC-BioH pathway, malonyl-ACP => pimeloyl-ACP (module M00572, complete in this genome):
Step 1: Malonyl-[acyl-carrier protein] <=> Malonyl-[acp] methyl ester. S-Adenosyl-L-methionine + Malonyl-[acyl-carrier protein] <=> S-Adenosyl-L-homocysteine + Malonyl-[acp] methyl ester (R09543, EC 2.1.1.197). Catalysed by malonyl-CoA O-methyltransferase: bioC (N5580_12235).
Step 2: Malonyl-[acp] methyl ester <=> 3-Ketoglutaryl-[acp] methyl ester. Malonyl-[acp] methyl ester + Malonyl-[acyl-carrier protein] <=> 3-Ketoglutaryl-[acp] methyl ester + CO2 + Acyl-carrier protein (R10115, EC 2.3.1.179, 2.3.1.41). Catalysed by 3-oxoacyl-[acyl-carrier-protein] synthase I: fabB; 3-oxoacyl-[acyl-carrier-protein] synthase II: fabF.
Step 3: 3-Ketoglutaryl-[acp] methyl ester <=> 3-Hydroxyglutaryl-[acp] methyl ester. 3-Ketoglutaryl-[acp] methyl ester + NADPH + H+ <=> 3-Hydroxyglutaryl-[acp] methyl ester + NADP+ (R10116, EC 1.1.1.100). Catalysed by 3-oxoacyl-[acyl-carrier protein] reductase: fabG, N5580_16040, N5580_21575.
Step 4: 3-Hydroxyglutaryl-[acp] methyl ester <=> Enoylglutaryl-[acp] methyl ester. 3-Hydroxyglutaryl-[acp] methyl ester <=> Enoylglutaryl-[acp] methyl ester + H2O (R10117, EC 4.2.1.59). Catalysed by 3-hydroxyacyl-[acyl-carrier-protein] dehydratase: fabZ.
Step 5: Enoylglutaryl-[acp] methyl ester <=> Glutaryl-[acp] methyl ester. Enoylglutaryl-[acp] methyl ester + NADPH + H+ <=> Glutaryl-[acp] methyl ester + NADP+ (R10118, EC 1.3.1.10). Catalysed by enoyl-[acyl-carrier protein] reductase I: fabI.
Step 6: Glutaryl-[acp] methyl ester <=> 3-Ketopimeloyl-[acp] methyl ester. Glutaryl-[acp] methyl ester + Malonyl-[acyl-carrier protein] <=> 3-Ketopimeloyl-[acp] methyl ester + CO2 + Acyl-carrier protein (R10119, EC 2.3.1.179, 2.3.1.41). Catalysed by 3-oxoacyl-[acyl-carrier-protein] synthase I: fabB; 3-oxoacyl-[acyl-carrier-protein] synthase II: fabF.
Step 7: 3-Ketopimeloyl-[acp] methyl ester <=> 3-Hydroxypimeloyl-[acp] methyl ester. 3-Ketopimeloyl-[acp] methyl ester + NADPH + H+ <=> 3-Hydroxypimeloyl-[acp] methyl ester + NADP+ (R10120, EC 1.1.1.100). Catalysed by 3-oxoacyl-[acyl-carrier protein] reductase: fabG, N5580_16040, N5580_21575.
Step 8: 3-Hydroxypimeloyl-[acp] methyl ester <=> Enoylpimeloyl-[acp] methyl ester. 3-Hydroxypimeloyl-[acp] methyl ester <=> Enoylpimeloyl-[acp] methyl ester + H2O (R10121, EC 4.2.1.59). Catalysed by 3-hydroxyacyl-[acyl-carrier-protein] dehydratase: fabZ.
Step 9: Enoylpimeloyl-[acp] methyl ester <=> Pimeloyl-[acyl-carrier protein] methyl ester. Enoylpimeloyl-[acp] methyl ester + NADPH + H+ <=> Pimeloyl-[acyl-carrier protein] methyl ester + NADP+ (R10122, EC 1.3.1.10). Catalysed by enoyl-[acyl-carrier protein] reductase I: fabI.
Step 10: Pimeloyl-[acyl-carrier protein] methyl ester <=> Pimeloyl-[acyl-carrier protein]. Pimeloyl-[acyl-carrier protein] methyl ester + H2O <=> Pimeloyl-[acyl-carrier protein] + Methanol (R09725, EC 3.1.1.85). Catalysed by pimeloyl-[acyl-carrier protein] methyl ester esterase: bioH (N5580_01135).

Riboflavin biosynthesis, plants and bacteria, GTP => riboflavin/FMN/FAD (module M00125, complete in this genome):
Step 1: GTP <=> 2,5-Diamino-6-(5-phospho-D-ribosylamino)pyrimidin-4(3H)-one. GTP + 4 H2O <=> Formate + 2,5-Diamino-6-(5-phospho-D-ribosylamino)pyrimidin-4(3H)-one + 2 Orthophosphate (R00425, EC 3.5.4.25). Catalysed by GTP cyclohydrolase II: ribA (N5580_08045).
Step 2: 2,5-Diamino-6-(5-phospho-D-ribosylamino)pyrimidin-4(3H)-one <=> 5-Amino-6-(5'-phosphoribosylamino)uracil. 2,5-Diamino-6-(5-phospho-D-ribosylamino)pyrimidin-4(3H)-one + H2O <=> 5-Amino-6-(5'-phosphoribosylamino)uracil + Ammonia (R03459, EC 3.5.4.26). Catalysed by diaminohydroxyphosphoribosylaminopyrimidine deaminase / 5-amino-6-(5-phosphoribosylamino)uracil reductase: ribD (N5580_13810).
Step 3: 5-Amino-6-(5'-phosphoribosylamino)uracil <=> 5-Amino-6-(5'-phospho-D-ribitylamino)uracil. 5-Amino-6-(5'-phospho-D-ribitylamino)uracil + NADP+ <=> 5-Amino-6-(5'-phosphoribosylamino)uracil + NADPH + H+ (R03458, EC 1.1.1.193). Catalysed by diaminohydroxyphosphoribosylaminopyrimidine deaminase / 5-amino-6-(5-phosphoribosylamino)uracil reductase: ribD.
Step 4: 5-Amino-6-(5'-phospho-D-ribitylamino)uracil <=> 5-Amino-6-(1-D-ribitylamino)uracil. 5-Amino-6-(5'-phospho-D-ribitylamino)uracil + H2O <=> 5-Amino-6-(1-D-ribitylamino)uracil + Orthophosphate (R07280, EC 3.1.3.104). Catalysed by FMN hydrolase / 5-amino-6-(5-phospho-D-ribitylamino)uracil phosphatase: N5580_12840; FMN hydrolase / 5-amino-6-(5-phospho-D-ribitylamino)uracil phosphatase: yigB (N5580_17355).
Step 5: New starting compound: D-Ribulose 5-phosphate <=> L-3,4-Dihydroxybutan-2-one 4-phosphate. D-Ribulose 5-phosphate <=> L-3,4-Dihydroxybutan-2-one 4-phosphate + Formate (R07281, EC 4.1.99.12). Catalysed by 3,4-dihydroxy 2-butanone 4-phosphate synthase: ribB (N5580_02605).
Step 6: 5-Amino-6-(1-D-ribitylamino)uracil + L-3,4-Dihydroxybutan-2-one 4-phosphate <=> 6,7-Dimethyl-8-(D-ribityl)lumazine. 5-Amino-6-(1-D-ribitylamino)uracil + L-3,4-Dihydroxybutan-2-one 4-phosphate <=> 6,7-Dimethyl-8-(D-ribityl)lumazine + 2 H2O + Orthophosphate (R04457, EC 2.5.1.78). Catalysed by 6,7-dimethyl-8-ribityllumazine synthase: ribE (N5580_13805).
Step 7: 6,7-Dimethyl-8-(D-ribityl)lumazine <=> Riboflavin. 2 6,7-Dimethyl-8-(D-ribityl)lumazine <=> Riboflavin + 5-Amino-6-(1-D-ribitylamino)uracil (R00066, EC 2.5.1.9). Catalysed by riboflavin synthase: N5580_09735.
Step 8: Riboflavin <=> FMN. ATP + Riboflavin <=> ADP + FMN (R00549, EC 2.7.1.26). Catalysed by riboflavin kinase / FMN adenylyltransferase: ribF (N5580_15440).
Step 9: FMN <=> FAD. ATP + FMN <=> Diphosphate + FAD (R00161, EC 2.7.7.2). Catalysed by riboflavin kinase / FMN adenylyltransferase: ribF.

Ubiquinone biosynthesis, prokaryotes, chorismate (+ polyprenyl-PP) => ubiquinol (module M00117, complete in this genome):
Step 1: Chorismate <=> 4-Hydroxybenzoate. 4-Hydroxybenzoate + Pyruvate <=> Chorismate (R01302, EC 4.1.3.40). Catalysed by chorismate lyase: ubiC (N5580_16910).
